gamma-linolenate biosynthesis II (animals) in Micromonas commoda
Subsystem of Micromonas_commoda_SEED_model (dengxiao01/model_contorl), a genome-scale metabolic model of Micromonas commoda. It holds 3 reactions and 1 gene.
The model file names no subsystems; reactions are grouped by the subsystem or pathway that their identifiers have in BiGG, VMH, KEGG or MetaCyc, so a group may be only a fragment of its pathway.

- ATP + CoA + Linoleate -> PPi + AMP + Linoleoyl-CoA in the stroma_0. RXN-9673 (EC 6.2.1.3), encoded by 97670.
- ATP + CoA + Linoleate -> PPi + AMP + Linoleoyl-CoA in the endoplasmic_Reticulum_0. RXN-9673 (EC 6.2.1.3), encoded by 97670.
- ATP + CoA + Linoleate -> PPi + AMP + Linoleoyl-CoA in the peroxisome_0. RXN-9673 (EC 6.2.1.3), encoded by 97670.